Carbon fixation in photosynthetic organisms - Shigella flexneri 301 (serotype 2a)
KEGG pathway sfl00710
Organism: Shigella flexneri 301 (serotype 2a) (Prokaryotes > Bacteria > Enterobacteria > Shigella)
The steps and any description are KEGG's general ones. This genome's genes are matched to them by orthology.
Class: Metabolism > Energy metabolism

CAM (Crassulacean acid metabolism), dark (module M00168, complete in this genome):
Step 1: Phosphoenolpyruvate + CO2 => Oxaloacetate. Orthophosphate + Oxaloacetate <=> H2O + Phosphoenolpyruvate + CO2 (R00345, EC 4.1.1.31). Catalysed by phosphoenolpyruvate carboxylase: ppc (SF4033).
Step 2: Oxaloacetate => (S)-Malate. (S)-Malate + NAD+ <=> Oxaloacetate + NADH + H+ (R00342, EC 1.1.1.37). Catalysed by malate dehydrogenase: mdh (SF3276).

Reductive pentose phosphate cycle (Calvin cycle) (module M00165, partly present):
Step 1: CO2 + D-Ribulose 1,5-bisphosphate => 3-Phospho-D-glycerate. Reaction R00024. No gene is listed for this step.
Step 2: 3-Phospho-D-glycerate => 3-Phospho-D-glyceroyl phosphate. ATP + 3-Phospho-D-glycerate <=> ADP + 3-Phospho-D-glyceroyl phosphate (R01512, EC 2.7.2.3). Catalysed by phosphoglycerate kinase: pgk (SF2911).
Step 3: 3-Phospho-D-glyceroyl phosphate => D-Glyceraldehyde 3-phosphate. D-Glyceraldehyde 3-phosphate + Orthophosphate + NAD+ <=> 3-Phospho-D-glyceroyl phosphate + NADH + H+ (R01061, EC 1.2.1.12). Catalysed by glyceraldehyde 3-phosphate dehydrogenase (phosphorylating): gapA (SF1444), SF1795, gapC (SF1796).
Step 4: D-Glyceraldehyde 3-phosphate <=> Glycerone phosphate (R01015, EC 5.3.1.1). Catalysed by triosephosphate isomerase (TIM): tpiA (SF3997).
Step 5: D-Glyceraldehyde 3-phosphate + Glycerone phosphate => D-Fructose 1,6-bisphosphate. D-Fructose 1,6-bisphosphate <=> Glycerone phosphate + D-Glyceraldehyde 3-phosphate (R01068, EC 4.1.2.13). Catalysed by fructose-bisphosphate aldolase, class II: fba (SF2910); fructose-bisphosphate aldolase, class I: SF2159.
Step 6: D-Fructose 1,6-bisphosphate => D-Fructose 6-phosphate. D-Fructose 1,6-bisphosphate + H2O <=> D-Fructose 6-phosphate + Orthophosphate (R00762, EC 3.1.3.11). Catalysed by fructose-1,6-bisphosphatase II: glpX (SF4003); fructose-1,6-bisphosphatase I: fbp (SF4258).
Step 7: D-Fructose 6-phosphate + D-Glyceraldehyde 3-phosphate <=> D-Erythrose 4-phosphate + D-Xylulose 5-phosphate (R01067, EC 2.2.1.1). Catalysed by transketolase: tktB (SF2507), tktA (SF2925).
Step 8: D-Erythrose 4-phosphate + Glycerone phosphate => Sedoheptulose 1,7-bisphosphate. Sedoheptulose 1,7-bisphosphate <=> Glycerone phosphate + D-Erythrose 4-phosphate (R01829, EC 4.1.2.13). Catalysed by fructose-bisphosphate aldolase, class II: fba; fructose-bisphosphate aldolase, class I: SF2159.
Step 9: From the product of step 7: D-Erythrose 4-phosphate + D-Fructose 6-phosphate => Sedoheptulose 7-phosphate + D-Glyceraldehyde 3-phosphate. Sedoheptulose 7-phosphate + D-Glyceraldehyde 3-phosphate <=> D-Erythrose 4-phosphate + D-Fructose 6-phosphate (R08575, EC 2.2.1.2). Catalysed by transaldolase: talB (SF0009), talA (SF2506).
Step 10: From the product of step 8: Sedoheptulose 1,7-bisphosphate => Sedoheptulose 7-phosphate. Reaction R01845. No gene is listed for this step.
Step 11: Sedoheptulose 7-phosphate + D-Glyceraldehyde 3-phosphate <=> D-Ribose 5-phosphate + D-Xylulose 5-phosphate (R01641, EC 2.2.1.1). Catalysed by transketolase: tktB, tktA.
Step 12: D-Ribose 5-phosphate <=> D-Ribulose 5-phosphate (R01056, EC 5.3.1.6). Catalysed by ribose 5-phosphate isomerase A: rpiA (SF2899).
Step 13: From the product of step 11: D-Xylulose 5-phosphate => D-Ribulose 5-phosphate. D-Ribulose 5-phosphate <=> D-Xylulose 5-phosphate (R01529, EC 5.1.3.1). Catalysed by ribulose-phosphate 3-epimerase: rpe (SF3404).
Step 14: D-Ribulose 5-phosphate => D-Ribulose 1,5-bisphosphate. ATP + D-Ribulose 5-phosphate <=> ADP + D-Ribulose 1,5-bisphosphate (R01523, EC 2.7.1.19). Catalysed by phosphoribulokinase: prkB (SF3374).

Further reactions:
  Oxaloacetate => Phosphoenolpyruvate. ATP + Oxaloacetate <=> ADP + Phosphoenolpyruvate + CO2 (R00341, EC 4.1.1.49). Catalysed by phosphoenolpyruvate carboxykinase (ATP): pckA (SF3422).
  (S)-Malate <=> Pyruvate + CO2. (S)-Malate + NADP+ <=> Pyruvate + CO2 + NADPH + H+ (R00216, EC 1.1.1.40). Catalysed by malate dehydrogenase (oxaloacetate-decarboxylating)(NADP+): SF2505.

Modules complete in this genome:
  CAM (Crassulacean acid metabolism), dark (M00168)
